Pathway: Fructose and mannose metabolism - Chlamydia trachomatis F/SW5
KEGG pathway cfw00051
Organism: Chlamydia trachomatis F/SW5 (Prokaryotes > Bacteria > Chlamydiota > Chlamydia)
The steps and any description are KEGG's general ones. This genome's genes are matched to them by orthology.
Class: Metabolism > Carbohydrate metabolism

## Reactions
* D-Mannose 6-phosphate <=> D-Mannose 1-phosphate (R01818, EC 5.4.2.8). Catalysed by phosphomannomutase: mrsA (FSW5_2971).
* D-Fructose 6-phosphate => D-Fructose 1,6-bisphosphate. ATP + D-Fructose 6-phosphate <=> ADP + D-Fructose 1,6-bisphosphate (R00756, EC 2.7.1.11). Catalysed by 6-phosphofructokinase 1: pfkA (FSW5_2061).
* D-Fructose 6-phosphate <=> D-Fructose 1,6-bisphosphate. Diphosphate + D-Fructose 6-phosphate <=> Orthophosphate + D-Fructose 1,6-bisphosphate (R00764, EC 2.7.1.90). Catalysed by diphosphate-dependent phosphofructokinase: pfkA_2 (FSW5_2081).
* D-Fructose 1,6-bisphosphate <=> D-Glyceraldehyde 3-phosphate. D-Fructose 1,6-bisphosphate <=> Glycerone phosphate + D-Glyceraldehyde 3-phosphate (R01068, EC 4.1.2.13). Catalysed by fructose-bisphosphate aldolase, class I: dhnA (FSW5_2161).
* D-Glyceraldehyde 3-phosphate <=> Glycerone phosphate (R01015, EC 5.3.1.1). Catalysed by triosephosphate isomerase (TIM): tpiS (FSW5_3311).
* D-Fructose 1-phosphate <=> Glycerone phosphate + D-Glyceraldehyde (R02568, EC 4.1.2.13). Catalysed by fructose-bisphosphate aldolase, class I: dhnA.
